# Metabolic pathways - Serinus canaria (common canary) (part 12 of 13)
KEGG pathway scan01100
Organism: Serinus canaria (common canary) (Eukaryotes > Animals > Birds > Passeriformes)
The steps and any description are KEGG's general ones. This genome's genes are matched to them by orthology.

Further reactions
beta-D-Fructose 6-phosphate <=> alpha-D-Glucose 6-phosphate. alpha-D-Glucose 6-phosphate <=> beta-D-Fructose 6-phosphate (R02740, EC 5.3.1.9). Catalysed by glucose-6-phosphate isomerase: GPI.
2-Deoxy-D-ribose 1-phosphate <=> 2-Deoxy-D-ribose 5-phosphate (R02749, EC 5.4.2.7). Catalysed by phosphoglucomutase / phosphopentomutase: PGM2.
2-Deoxy-D-ribose 5-phosphate <=> D-Glyceraldehyde 3-phosphate. 2-Deoxy-D-ribose 5-phosphate <=> D-Glyceraldehyde 3-phosphate + Acetaldehyde (R01066, EC 4.1.2.4). Catalysed by deoxyribose-phosphate aldolase: DERA (103820527).
2-Deoxy-D-ribose 5-phosphate <=> Deoxyribose. 2-Deoxy-D-ribose 5-phosphate + ADP <=> Deoxyribose + ATP (R02750, EC 2.7.1.15). Catalysed by ribokinase: RBKS.
3-Oxoacyl-[acyl-carrier protein] <=> (3R)-3-Hydroxyacyl-[acyl-carrier protein]. (3R)-3-Hydroxyacyl-[acyl-carrier protein] + NADP+ <=> 3-Oxoacyl-[acyl-carrier protein] + NADPH + H+ (R02767, EC 1.1.1.-). Catalysed by carbonyl reductase 4 / 3-oxoacyl-[acyl-carrier protein] reductase beta subunit: CBR4.
(3R)-3-Hydroxyacyl-[acyl-carrier protein] <=> trans-2,3-Dehydroacyl-[acyl-carrier protein]. (3R)-3-Hydroxyacyl-[acyl-carrier protein] <=> trans-2,3-Dehydroacyl-[acyl-carrier protein] + H2O (R10208, EC 4.2.1.-). Catalysed by 3-hydroxyacyl-thioester dehydratase, animal type: HTD2.
P1,P4-Bis(5'-xanthosyl) tetraphosphate <=> XTP. P1,P4-Bis(5'-xanthosyl) tetraphosphate + H2O <=> XTP + Xanthosine 5'-phosphate (R02805, EC 3.6.1.17). Catalysed by bis(5'-nucleosidyl)-tetraphosphatase: NUDT2.
XTP <=> Xanthosine 5'-phosphate. XTP + H2O <=> Xanthosine 5'-phosphate + Diphosphate (R02720, EC 3.6.1.66). Catalysed by XTP/dITP diphosphohydrolase: ITPA.
21-Deoxycortisol <=> Cortisol. 21-Deoxycortisol + [Reduced NADPH---hemoprotein reductase] + Oxygen <=> Cortisol + [Oxidized NADPH---hemoprotein reductase] + H2O (R02838, EC 1.14.14.16). Catalysed by steroid 21-monooxygenase: 103822718.
5-Hydroxyindoleacetaldehyde <=> Serotonin. Serotonin + H2O + Oxygen <=> 5-Hydroxyindoleacetaldehyde + Ammonia + Hydrogen peroxide (R02908, EC 1.4.3.4). Catalysed by monoamine oxidase: 103815768, 103815769.
Pantetheine <=> Pantetheine 4'-phosphate. ATP + Pantetheine <=> ADP + Pantetheine 4'-phosphate (R02971, EC 2.7.1.33). Catalysed by type II pantothenate kinase: PANK1, PANK3, PANK2.
Pantetheine <=> Pantothenate. Pantetheine + H2O <=> Pantothenate + Cysteamine (R02973, EC 3.5.1.92). Catalysed by pantetheine hydrolase: 103820544, 103820609.
Leukotriene B4 <=> Leukotriene A4. Leukotriene A4 + H2O <=> Leukotriene B4 (R03057, EC 3.3.2.6). Catalysed by leukotriene-A4 hydrolase: LTA4H (103813389).
Leukotriene A4 <=> 5(S)-HPETE. 5(S)-HPETE <=> Leukotriene A4 + H2O (R03058, EC 1.13.11.34). Catalysed by arachidonate 5-lipoxygenase: ALOX5 (103813960).
5(S)-HPETE <=> Arachidonate. Arachidonate + Oxygen <=> 5(S)-HPETE (R01595, EC 1.13.11.34). Catalysed by arachidonate 5-lipoxygenase: ALOX5.
5(S)-HPETE <=> 5(S)-HETE. 2 Glutathione + 5(S)-HPETE <=> Glutathione disulfide + 5(S)-HETE + H2O (R07034, EC 1.11.1.12). Catalysed by phospholipid-hydroperoxide glutathione peroxidase: GPX4.
Leukotriene C4 <=> Leukotriene A4. Leukotriene A4 + Glutathione <=> Leukotriene C4 (R03059, EC 4.4.1.20). Catalysed by leukotriene-C4 synthase: 103817291, LTC4S (103817479).
3-Mercaptolactate <=> Mercaptopyruvate. 3-Mercaptolactate + NAD+ <=> Mercaptopyruvate + NADH + H+ (R03104, EC 1.1.1.27). Catalysed by L-lactate dehydrogenase: LDHB, 103826768.
N-Formyl-L-aspartate <=> L-Aspartate. N-Formyl-L-aspartate + H2O <=> Formate + L-Aspartate (R00526, EC 3.5.1.15). Catalysed by aspartoacylase: ASPA.
4-Trimethylammoniobutanal <=> 4-Trimethylammoniobutanoate. 4-Trimethylammoniobutanal + NAD+ + H2O <=> 4-Trimethylammoniobutanoate + NADH + H+ (R03283, EC 1.2.1.3, 1.2.1.47). Catalysed by aldehyde dehydrogenase (NAD+): ALDH2, 103820318, 103825293; aldehyde dehydrogenase family 9 member A1: ALDH9A1; aldehyde dehydrogenase family 7 member A1: ALDH7A1.
4-Trimethylammoniobutanoate <=> Carnitine. 4-Trimethylammoniobutanoate + 2-Oxoglutarate + Oxygen <=> Carnitine + Succinate + CO2 (R02397, EC 1.14.11.1). Catalysed by gamma-butyrobetaine dioxygenase: BBOX1 (103822203).
Pseudouridine <=> Pseudouridine 5'-phosphate. ATP + Pseudouridine <=> ADP + Pseudouridine 5'-phosphate (R03315, EC 2.7.1.83). Catalysed by pseudouridylate synthase / pseudouridine kinase: 103819610.
D-myo-Inositol 1,3-bisphosphate <=> Inositol 1-phosphate. D-myo-Inositol 1,3-bisphosphate + H2O <=> Inositol 1-phosphate + Orthophosphate (R03330, EC 3.1.3.64). Catalysed by myotubularin: MTM1.
Protein lysine <=> Procollagen 5-hydroxy-L-lysine. Protein lysine + 2-Oxoglutarate + Oxygen <=> Procollagen 5-hydroxy-L-lysine + Succinate + CO2 (R03376, EC 1.14.11.4). Catalysed by procollagen-lysine,2-oxoglutarate 5-dioxygenase 1: PLOD1 (103820844); procollagen-lysine,2-oxoglutarate 5-dioxygenase 2: PLOD2 (103815646).
Procollagen 5-hydroxy-L-lysine <=> 5-(D-Galactosyloxy)-L-lysine-procollagen. UDP-alpha-D-galactose + Procollagen 5-hydroxy-L-lysine <=> UDP + 5-(D-Galactosyloxy)-L-lysine-procollagen (R03380, EC 2.4.1.50). Catalysed by collagen beta-1,O-galactosyltransferase: COLGALT2 (103814815).
L-Hydroxylysine <=> 5-Phosphooxy-L-lysine. GTP + L-Hydroxylysine <=> GDP + 5-Phosphooxy-L-lysine (R03378, EC 2.7.1.81). Catalysed by hydroxylysine kinase: HYKK (103823166).
5-Phosphooxy-L-lysine <=> L-2-Aminoadipate 6-semialdehyde. 5-Phosphooxy-L-lysine + H2O <=> L-2-Aminoadipate 6-semialdehyde + Ammonia + Orthophosphate (R10270, EC 4.2.3.134). Catalysed by 5-phosphonooxy-L-lysine phospho-lyase: PHYKPL (103817279).
1-(1-Alkenyl)-sn-glycero-3-phosphoethanolamine <=> sn-Glycero-3-phosphoethanolamine. 1-(1-Alkenyl)-sn-glycero-3-phosphoethanolamine + H2O <=> Aldehyde + sn-Glycero-3-phosphoethanolamine (R03415, EC 3.3.2.2). Catalysed by alkenylglycerophosphocholine hydrolase: TMEM86A (103827020).
N6,N6,N6-Trimethyl-L-lysine <=> (3S)-3-Hydroxy-N6,N6,N6-trimethyl-L-lysine. N6,N6,N6-Trimethyl-L-lysine + 2-Oxoglutarate + Oxygen <=> (3S)-3-Hydroxy-N6,N6,N6-trimethyl-L-lysine + Succinate + CO2 (R03451, EC 1.14.11.8). Catalysed by trimethyllysine dioxygenase: TMLHE (103816317).
1D-myo-Inositol 3,4,5,6-tetrakisphosphate <=> 1D-myo-Inositol 1,3,4,5,6-pentakisphosphate. ATP + 1D-myo-Inositol 3,4,5,6-tetrakisphosphate <=> ADP + 1D-myo-Inositol 1,3,4,5,6-pentakisphosphate (R03479, EC 2.7.1.134). Catalysed by inositol-1,3,4-trisphosphate 5/6-kinase / inositol-tetrakisphosphate 1-kinase: ITPK1.
Phylloquinone <=> Vitamin K1 epoxide. Phylloquinone + Oxidized dithiothreitol + H2O <=> Vitamin K1 epoxide + Dithiothreitol (R03511, EC 1.17.4.4). Catalysed by vitamin-K-epoxide reductase (warfarin-sensitive): VKORC1L1 (103820095), 103824717.
2-Hydroxyglutarate <=> 2-Oxoglutarate. 2-Hydroxyglutarate + FAD <=> 2-Oxoglutarate + FADH2 (R03534, EC 1.1.99.2). Catalysed by 2-hydroxyglutarate dehydrogenase: L2HGDH (103826825).
Carbamate <=> Carbamoyl phosphate. ATP + Carbamate <=> ADP + Carbamoyl phosphate (R01395, EC 6.3.5.5). Catalysed by carbamoyl-phosphate synthase / aspartate carbamoyltransferase / dihydroorotase: CAD.
L-Selenocysteine <=> L-Alanine + Hydrogen selenide. L-Selenocysteine + Reduced acceptor <=> Hydrogen selenide + L-Alanine + Acceptor (R03599, EC 4.4.1.16). Catalysed by selenocysteine lyase: SCLY (103815667).
Hydrogen selenide <=> Selenophosphoric acid. ATP + Hydrogen selenide + H2O <=> AMP + Selenophosphoric acid + Orthophosphate (R03595, EC 2.7.9.3). Catalysed by selenide, water dikinase: SEPHS1 (103813562).
Selenophosphoric acid <=> L-Selenocysteinyl-tRNA(Sec). O-Phosphoseryl-tRNA(Sec) + Selenophosphoric acid + H2O <=> L-Selenocysteinyl-tRNA(Sec) + 2 Orthophosphate (R08224, EC 2.9.1.2). Catalysed by O-phospho-L-seryl-tRNASec:L-selenocysteinyl-tRNA synthase: SEPSECS (103826150).
Linoleate <=> Phosphatidylcholine. Phosphatidylcholine + H2O <=> 1-Acyl-sn-glycero-3-phosphocholine + Linoleate (R07064, EC 3.1.1.4). Catalysed by secretory phospholipase A2: PLA2G10, PLA2G1B, PLA2G3, PROCA1, PLA2G12B, 103824340, 103824355, 103824356, PLA2G12A, 103827085, 115484461; phospholipase B1, membrane-associated: PLB1; cytosolic phospholipase A2: PLA2G4A, PLA2G4F, 103826647, 103826648, 103826650, 103826977, 103826978, 103826979, 103826981, PLA2G4B; calcium-independent phospholipase A2: PLA2G6.
Glutaminyl-tRNA <=> L-Glutamine. ATP + L-Glutamine + tRNA(Gln) <=> AMP + Diphosphate + Glutaminyl-tRNA (R03652, EC 6.1.1.18). Catalysed by glutaminyl-tRNA synthetase: QARS1 (103817187).
L-Dopachrome <=> 5,6-Dihydroxyindole-2-carboxylate (R03673, EC 5.3.3.12). Catalysed by dopachrome tautomerase: DCT (103812281).
5,6-Dihydroxyindole-2-carboxylate <=> 5,6-Indolequinone-2-carboxylic acid. 2 5,6-Dihydroxyindole-2-carboxylate + Oxygen <=> 2 5,6-Indolequinone-2-carboxylic acid + 2 H2O (R08965, EC 1.14.18.-). Catalysed by tyrosinase-related protein 1: TYRP1 (103819457).
5,6-Dihydroxyindole <=> Indole-5,6-quinone. 2 5,6-Dihydroxyindole + Oxygen <=> 2 Indole-5,6-quinone + 2 H2O (R04884, EC 1.14.18.1). Catalysed by tyrosinase: TYR.
Aminoacetone <=> Methylglyoxal. Aminoacetone + H2O + Oxygen <=> Methylglyoxal + Ammonia + Hydrogen peroxide (R02529, EC 1.4.3.21, 1.4.3.4). Catalysed by monoamine oxidase: 103815768, 103815769; primary-amine oxidase: AOC3.
Linoleoyl-CoA <=> gamma-Linolenoyl-CoA. Linoleoyl-CoA + 2 Ferrocytochrome b5 + Oxygen + 2 H+ <=> gamma-Linolenoyl-CoA + 2 Ferricytochrome b5 + 2 H2O (R03814, EC 1.14.19.3). Catalysed by acyl-CoA 6-desaturase (Delta-6 desaturase): FADS2 (103822123).
Tryparedoxin <=> Tryparedoxin disulfide. 2'-Deoxyribonucleoside diphosphate + Tryparedoxin disulfide + H2O <=> Ribonucleoside diphosphate + Tryparedoxin (R08363, EC 1.17.4.1). Catalysed by ribonucleoside-diphosphate reductase subunit M1: RRM1; ribonucleoside-diphosphate reductase subunit M2: RRM2B, RRM2.
Protein lysine <=> Protein N6-methyl-L-lysine. Protein lysine + S-Adenosyl-L-methionine <=> Protein N6-methyl-L-lysine + S-Adenosyl-L-homocysteine (R03875, EC 2.1.1.354, 2.1.1.355, 2.1.1.356, 2.1.1.357, 2.1.1.359, 2.1.1.360, 2.1.1.361, 2.1.1.364, 2.1.1.367, 2.1.1.370, 2.1.1.371, 2.1.1.60). Catalysed by [histone H3]-lysine9 N-methyltransferase (ecotropic virus integration site 1 protein): MECOM (103815279); [histone H3]-lysine4 N-trimethyltransferase ASH1L: ASH1L (103823951); [histone H3]-lysine4 N-trimethyltransferase MLL1: KMT2A (103822784); [histone H3]-lysine4 N-trimethyltransferase MLL2: KMT2D (103824625); [histone H3]-lysine4 N-trimethyltransferase MLL3: KMT2C (103813061); [histone H3]-lysine4 N-trimethyltransferase MLL5: KMT2E (103813524); [histone H3]-lysine9 N-trimethyltransferase SUV39H: SUV39H2 (103813741); [histone H3]-lysine9 N-trimethyltransferase EHMT: EHMT1 (103819172); [histone H3]-lysine4 N-trimethyltransferase SETD1: SETD1B (103818319); [histone H3]-lysine36 N-trimethyltransferase: SETD2 (103813035); [histone H3]-lysine36 N-dimethyltransferase NSD2: NSD2 (103823716); [histone H3]-lysine4 N-dimethyltransferase / [histone H3]-lysine27 N-dimethyltransferase: NSD3 (103822694); [histone H3]-lysine4/36 N-trimethyltransferase SMYD: SMYD3 (103817699), SMYD2 (103821549), SMYD1 (103823501); [histone H3]-lysine79 N-trimethyltransferase: DOT1L (103821998); [histone H4]-lysine20 N-methyltransferase SETD8: KMT5A (103818327); [histone H3]-lysine27 N-trimethyltransferase EZH2: EZH2 (103819367); [histone H3]-lysine4 N-methyltransferase: SETD7 (103822533); [histone H3]-lysine9 N-trimethyltransferase PRDM2: 103820835; [histone H3]-lysine36 N-dimethyltransferase SETMAR: 103823704; [histone H3]-lysine36 N-dimethyltransferase NSD1: NSD1 (103817363); [histone H3]-lysine27 N-trimethyltransferase EZH1: EZH1 (103821570); [histone H3]-lysine9 N-trimethyltransferase SETDB2: SETDB2 (103827401); calmodulin-lysine N-methyltransferase: CAMKMT (103817127); [histone H4]-lysine20 N-methyltransferase PRDM6: PRDM6 (103821458), 115485138; [histone H3]-lysine9 N-methyltransferase: PRDM16 (103820814).
Protein N6-methyl-L-lysine <=> Protein N6,N6-dimethyl-L-lysine. S-Adenosyl-L-methionine + Protein N6-methyl-L-lysine <=> S-Adenosyl-L-homocysteine + Protein N6,N6-dimethyl-L-lysine (R04866, EC 2.1.1.354, 2.1.1.355, 2.1.1.356, 2.1.1.357, 2.1.1.359, 2.1.1.360, 2.1.1.362, 2.1.1.370, 2.1.1.371, 2.1.1.60). Catalysed by [histone H3]-lysine4 N-trimethyltransferase ASH1L: ASH1L; [histone H3]-lysine4 N-trimethyltransferase MLL1: KMT2A; [histone H3]-lysine4 N-trimethyltransferase MLL2: KMT2D; [histone H3]-lysine4 N-trimethyltransferase MLL3: KMT2C; [histone H3]-lysine4 N-trimethyltransferase MLL5: KMT2E; [histone H3]-lysine9 N-trimethyltransferase SUV39H: SUV39H2; [histone H3]-lysine9 N-trimethyltransferase EHMT: EHMT1; [histone H3]-lysine4 N-trimethyltransferase SETD1: SETD1B; [histone H3]-lysine36 N-trimethyltransferase: SETD2; [histone H3]-lysine36 N-dimethyltransferase NSD2: NSD2; [histone H3]-lysine4 N-dimethyltransferase / [histone H3]-lysine27 N-dimethyltransferase: NSD3; [histone H3]-lysine4/36 N-trimethyltransferase SMYD: SMYD3, SMYD2, SMYD1; [histone H3]-lysine79 N-trimethyltransferase: DOT1L; [histone H4]-N-methyl-L-lysine20 N-methyltransferase: KMT5B (103824088); [histone H3]-lysine27 N-trimethyltransferase EZH2: EZH2; [histone H3]-lysine9 N-trimethyltransferase PRDM2: 103820835; [histone H3]-lysine36 N-dimethyltransferase SETMAR: 103823704; [histone H3]-lysine36 N-dimethyltransferase NSD1: NSD1; [histone H3]-lysine27 N-trimethyltransferase EZH1: EZH1; [histone H3]-lysine9 N-trimethyltransferase SETDB2: SETDB2; calmodulin-lysine N-methyltransferase: CAMKMT.
Protein N6,N6-dimethyl-L-lysine <=> Protein N6,N6,N6-trimethyl-L-lysine. S-Adenosyl-L-methionine + Protein N6,N6-dimethyl-L-lysine <=> S-Adenosyl-L-homocysteine + Protein N6,N6,N6-trimethyl-L-lysine (R04867, EC 2.1.1.354, 2.1.1.355, 2.1.1.356, 2.1.1.359, 2.1.1.360, 2.1.1.366, 2.1.1.60). Catalysed by [histone H3]-lysine4 N-trimethyltransferase ASH1L: ASH1L; [histone H3]-lysine4 N-trimethyltransferase MLL1: KMT2A; [histone H3]-lysine4 N-trimethyltransferase MLL2: KMT2D; [histone H3]-lysine4 N-trimethyltransferase MLL3: KMT2C; [histone H3]-lysine4 N-trimethyltransferase MLL5: KMT2E; [histone H3]-lysine9 N-trimethyltransferase SUV39H: SUV39H2; [histone H3]-lysine9 N-trimethyltransferase EHMT: EHMT1; [histone H3]-N6,N6-dimethyl-lysine9 N-methyltransferase: SETDB1 (103824025); [histone H3]-lysine4 N-trimethyltransferase SETD1: SETD1B; [histone H3]-lysine36 N-trimethyltransferase: SETD2; [histone H3]-lysine36 N-dimethyltransferase NSD2: NSD2; [histone H3]-lysine4 N-dimethyltransferase / [histone H3]-lysine27 N-dimethyltransferase: NSD3; [histone H3]-lysine4/36 N-trimethyltransferase SMYD: SMYD3, SMYD2, SMYD1; [histone H3]-lysine79 N-trimethyltransferase: DOT1L; [histone H3]-lysine27 N-trimethyltransferase EZH2: EZH2; [histone H3]-lysine9 N-trimethyltransferase PRDM2: 103820835; [histone H3]-lysine36 N-dimethyltransferase NSD1: NSD1; [histone H3]-lysine27 N-trimethyltransferase EZH1: EZH1; [histone H3]-lysine9 N-trimethyltransferase SETDB2: SETDB2; calmodulin-lysine N-methyltransferase: CAMKMT.
Glutaminyl-tRNA <=> L-Glutamyl-tRNA(Gln). Glutaminyl-tRNA + L-Glutamate + Orthophosphate + ADP <=> L-Glutamyl-tRNA(Gln) + L-Glutamine + ATP + H2O (R03905, EC 6.3.5.7). Catalysed by aspartyl-tRNA(Asn)/glutamyl-tRNA(Gln) amidotransferase subunit A: QRSL1 (103822291); aspartyl-tRNA(Asn)/glutamyl-tRNA(Gln) amidotransferase subunit B: GATB (103826232); aspartyl-tRNA(Asn)/glutamyl-tRNA(Gln) amidotransferase subunit C: GATC (103818254).
Chondroitin <=> Dermatan (R04104, EC 5.1.3.19). Catalysed by chondroitin-glucuronate 5-epimerase: DSE (103818466), DSEL (103826415).
3-Hydroxyisovaleryl-CoA <=> 3-Methylcrotonyl-CoA. 3-Hydroxyisovaleryl-CoA <=> 3-Methylcrotonyl-CoA + H2O (R04137, EC 4.2.1.17). Catalysed by enoyl-CoA hydratase: ECHS1; enoyl-CoA hydratase / 3-hydroxyacyl-CoA dehydrogenase / 3,2-trans-enoyl-CoA isomerase: EHHADH; enoyl-CoA hydratase / long-chain 3-hydroxyacyl-CoA dehydrogenase: HADHA.
2-Acyl-1-alkyl-sn-glycero-3-phosphate <=> 1-Alkyl-2-acylglycerol. 2-Acyl-1-alkyl-sn-glycero-3-phosphate + H2O <=> 1-Alkyl-2-acylglycerol + Orthophosphate (R04162, EC 3.1.3.4). Catalysed by phospholipid phosphatase: PLPP3, PLPP1, PLPP2.
Globoside <=> alpha-D-Galactosyl-(1->4)-beta-D-galactosyl-(1->4)-beta-D-glucosyl-(1<->1)-ceramide. alpha-D-Galactosyl-(1->4)-beta-D-galactosyl-(1->4)-beta-D-glucosyl-(1<->1)-ceramide + N-Acetyl-D-galactosamine <=> Globoside + H2O (R04184, EC 3.2.1.52). Catalysed by hexosaminidase: HEXA, HEXB.
alpha-D-Galactosyl-(1->4)-beta-D-galactosyl-(1->4)-beta-D-glucosyl-(1<->1)-ceramide <=> Lactosylceramide. alpha-D-Galactosyl-(1->4)-beta-D-galactosyl-(1->4)-beta-D-glucosyl-(1<->1)-ceramide + H2O <=> D-Galactose + Lactosylceramide (R03618, EC 3.2.1.22). Catalysed by alpha-galactosidase: GLA.
(2S,3S)-3-Hydroxy-2-methylbutanoyl-CoA <=> 2-Methylacetoacetyl-CoA. (2S,3S)-3-Hydroxy-2-methylbutanoyl-CoA + NAD+ <=> 2-Methylacetoacetyl-CoA + NADH + H+ (R04203, EC 1.1.1.35). Catalysed by 3-hydroxyacyl-CoA dehydrogenase: HADH; enoyl-CoA hydratase / 3-hydroxyacyl-CoA dehydrogenase / 3,2-trans-enoyl-CoA isomerase: EHHADH.
(2S,3S)-3-Hydroxy-2-methylbutanoyl-CoA <=> 2-Methylbut-2-enoyl-CoA. (2S,3S)-3-Hydroxy-2-methylbutanoyl-CoA <=> 2-Methylbut-2-enoyl-CoA + H2O (R04204, EC 4.2.1.17). Catalysed by enoyl-CoA hydratase: ECHS1; enoyl-CoA hydratase / 3-hydroxyacyl-CoA dehydrogenase / 3,2-trans-enoyl-CoA isomerase: EHHADH; enoyl-CoA hydratase / long-chain 3-hydroxyacyl-CoA dehydrogenase: HADHA.
2-Methylbut-2-enoyl-CoA <=> (S)-2-Methylbutanoyl-CoA. (S)-2-Methylbutanoyl-CoA + Acceptor <=> 2-Methylbut-2-enoyl-CoA + Reduced acceptor (R03172, EC 1.3.8.1, 1.3.8.5, 1.3.8.7). Catalysed by butyryl-CoA dehydrogenase: ACADS; acyl-CoA dehydrogenase: ACADM; short-chain 2-methylacyl-CoA dehydrogenase: ACADSB.
2-Aminoethylphosphonate <=> CMP-2-aminoethylphosphonate. CTP + 2-Aminoethylphosphonate <=> Diphosphate + CMP-2-aminoethylphosphonate (R04247, EC 2.7.7.14). Catalysed by ethanolamine-phosphate cytidylyltransferase: PCYT2.
CMP-2-aminoethylphosphonate <=> Diacylglyceryl-2-aminoethylphosphonate. CMP-2-aminoethylphosphonate + 1,2-Diacyl-sn-glycerol <=> CMP + Diacylglyceryl-2-aminoethylphosphonate (R04920, EC 2.7.8.1). Catalysed by ethanolaminephosphotransferase: SELENOI, 103827344; choline/ethanolamine phosphotransferase: CEPT1.
trans-3-Hydroxy-L-proline <=> 1-Pyrroline-2-carboxylate. trans-3-Hydroxy-L-proline <=> 1-Pyrroline-2-carboxylate + H2O (R04374, EC 4.2.1.77). Catalysed by trans-L-3-hydroxyproline dehydratase: L3HYPDH (103826352).
O-1-Alk-1-enyl-2-acyl-sn-glycero-3-phosphoethanolamine <=> 1-Alkyl-2-acylglycerophosphoethanolamine. 1-Alkyl-2-acylglycerophosphoethanolamine + 2 Ferrocytochrome b5 + Oxygen + 2 H+ <=> O-1-Alk-1-enyl-2-acyl-sn-glycero-3-phosphoethanolamine + 2 Ferricytochrome b5 + 2 H2O (R04571, EC 1.14.19.77). Catalysed by plasmanylethanolamine desaturase: PEDS1 (103818896).
O-1-Alk-1-enyl-2-acyl-sn-glycero-3-phosphoethanolamine <=> 1-Alkenyl-2-acylglycerol. O-1-Alk-1-enyl-2-acyl-sn-glycero-3-phosphoethanolamine + CMP <=> 1-Alkenyl-2-acylglycerol + CDP-ethanolamine (R07384, EC 2.7.8.1). Catalysed by ethanolaminephosphotransferase: SELENOI, 103827344; choline/ethanolamine phosphotransferase: CEPT1.
O-1-Alk-1-enyl-2-acyl-sn-glycero-3-phosphoethanolamine <=> 2-Acyl-1-(1-alkenyl)-sn-glycero-3-phosphate. O-1-Alk-1-enyl-2-acyl-sn-glycero-3-phosphoethanolamine + H2O <=> 2-Acyl-1-(1-alkenyl)-sn-glycero-3-phosphate + Ethanolamine (R07385, EC 3.1.4.4). Catalysed by phospholipase D1/2: PLD1; phospholipase D3/4: PLD4.
Phosphatidylinositol-3,4,5-trisphosphate <=> 1-Phosphatidyl-D-myo-inositol 4,5-bisphosphate. Phosphatidylinositol-3,4,5-trisphosphate + H2O <=> 1-Phosphatidyl-D-myo-inositol 4,5-bisphosphate + Orthophosphate (R04513, EC 3.1.3.67). Catalysed by phosphatidylinositol-3,4,5-trisphosphate 3-phosphatase and dual-specificity protein phosphatase PTEN: PTEN.
Phosphatidylinositol-3,4,5-trisphosphate <=> 1-Phosphatidyl-D-myo-inositol 4,5-bisphosphate. ATP + 1-Phosphatidyl-D-myo-inositol 4,5-bisphosphate <=> ADP + Phosphatidylinositol-3,4,5-trisphosphate (R04545, EC 2.7.1.153). Catalysed by phosphatidylinositol-4,5-bisphosphate 3-kinase catalytic subunit alpha/beta/delta: PIK3CA (103815304), PIK3CD (103820781), PIK3CB (103824201); phosphatidylinositol-4,5-bisphosphate 3-kinase catalytic subunit gamma: PIK3CG (103813517).
D-Galactosyl-N-acetyl-D-galactosaminyl-(N-acetylneuraminyl)-D-galactosyl-D-glucosylceramide <=> N-Acetyl-D-galactosaminyl-(N-acetylneuraminyl)-D-galactosyl-D-glucosylceramide. D-Galactosyl-N-acetyl-D-galactosaminyl-(N-acetylneuraminyl)-D-galactosyl-D-glucosylceramide + H2O <=> N-Acetyl-D-galactosaminyl-(N-acetylneuraminyl)-D-galactosyl-D-glucosylceramide + D-Galactose (R04633, EC 3.2.1.23). Catalysed by beta-galactosidase: GLB1.
N-Acetyl-D-galactosaminyl-(N-acetylneuraminyl)-D-galactosyl-D-glucosylceramide <=> GM3. N-Acetyl-D-galactosaminyl-(N-acetylneuraminyl)-D-galactosyl-D-glucosylceramide + H2O <=> GM3 + N-Acetyl-D-galactosamine (R04586, EC 3.2.1.52). Catalysed by hexosaminidase: HEXA, HEXB.
GM3 <=> Lactosylceramide. Lactosylceramide + N-Acetylneuraminate <=> GM3 + H2O (R03491, EC 3.2.1.18). Catalysed by sialidase-2/3/4: NEU2, NEU4, NEU3.
17alpha,21-Dihydroxy-5beta-pregnane-3,11,20-trione <=> Cortisone. 17alpha,21-Dihydroxy-5beta-pregnane-3,11,20-trione + NADP+ <=> Cortisone + NADPH + H+ (R02893, EC 1.3.1.3). Catalysed by 3-oxo-5-beta-steroid 4-dehydrogenase: AKR1D1.
Dihydrocortisol <=> Cortisol. Dihydrocortisol + NADP+ <=> Cortisol + NADPH + H+ (R02841, EC 1.3.1.3). Catalysed by 3-oxo-5-beta-steroid 4-dehydrogenase: AKR1D1.
21-Deoxycortisol <=> 11beta-Hydroxyprogesterone. 21-Deoxycortisol + [Oxidized NADPH---hemoprotein reductase] + H2O <=> 11beta-Hydroxyprogesterone + [Reduced NADPH---hemoprotein reductase] + Oxygen (R04852, EC 1.14.14.19). Catalysed by steroid 17alpha-monooxygenase / 17alpha-hydroxyprogesterone deacetylase: 103813852.
5-Hydroxyindoleacetaldehyde <=> 5-Hydroxyindoleacetate. 5-Hydroxyindoleacetaldehyde + NAD+ + H2O <=> 5-Hydroxyindoleacetate + H+ + NADH (R04903, EC 1.2.1.3). Catalysed by aldehyde dehydrogenase (NAD+): ALDH2, 103820318, 103825293; aldehyde dehydrogenase family 9 member A1: ALDH9A1; aldehyde dehydrogenase family 7 member A1: ALDH7A1.
5-Hydroxyindoleacetaldehyde <=> 5-Hydroxyindoleacetate. 5-Hydroxyindoleacetaldehyde + Oxygen + H2O <=> 5-Hydroxyindoleacetate + Hydrogen peroxide (R04904, EC 1.2.3.1). Catalysed by aldehyde oxidase: AOX1.
5-Hydroxykynurenamine <=> 4,6-Dihydroxyquinoline. 5-Hydroxykynurenamine + H2O + Oxygen <=> 4,6-Dihydroxyquinoline + Ammonia + Hydrogen peroxide + H2O (R04908, EC 1.4.3.4). Catalysed by monoamine oxidase: 103815768, 103815769.
5-Hydroxykynurenamine <=> 5-Hydroxykynurenine. 5-Hydroxykynurenamine + CO2 <=> 5-Hydroxykynurenine (R04909, EC 4.1.1.28). Catalysed by aromatic-L-amino-acid/L-tryptophan decarboxylase: DDC.
Se-Methyl-L-selenocysteine <=> Methaneselenol. Se-Methyl-L-selenocysteine + H2O <=> Pyruvate + Ammonia + Methaneselenol (R09366, EC 4.4.1.1, 4.4.1.13). Catalysed by kynurenine---oxoglutarate transaminase / cysteine-S-conjugate beta-lyase / glutamine---phenylpyruvate transaminase: KYAT3, KYAT1; cystathionine gamma-lyase: CTH.
L-Selenocystathionine <=> Selenohomocysteine. L-Selenocystathionine + H2O <=> Selenohomocysteine + Ammonia + Pyruvate (R04941, EC 4.4.1.13). Catalysed by kynurenine---oxoglutarate transaminase / cysteine-S-conjugate beta-lyase / glutamine---phenylpyruvate transaminase: KYAT3, KYAT1.
Selenohomocysteine <=> L-Selenomethionine. Selenohomocysteine + 5-Methyltetrahydropteroyltri-L-glutamate <=> L-Selenomethionine + Tetrahydropteroyltri-L-glutamate (R09365, EC 2.1.1.13). Catalysed by 5-methyltetrahydrofolate--homocysteine methyltransferase: MTR.
L-Selenomethionine <=> Methaneselenol. L-Selenomethionine + H2O <=> Methaneselenol + Ammonia + 2-Oxobutanoate (R04770, EC 4.4.1.1). Catalysed by cystathionine gamma-lyase: CTH.
L-Selenomethionine <=> Selenomethionyl-tRNA(Met). ATP + L-Selenomethionine + tRNA(Met) <=> AMP + Diphosphate + Selenomethionyl-tRNA(Met) (R04773, EC 6.1.1.10). Catalysed by methionyl-tRNA synthetase: MARS2 (103816483), MARS1 (103823874).
D-Urobilinogen <=> Bilirubin beta-diglucuronide. Bilirubin beta-diglucuronide + 2 H2O + 3 Reduced acceptor <=> D-Urobilinogen + 2 D-Glucuronate + 3 Acceptor (R04979, EC 3.2.1.31). Catalysed by beta-glucuronidase: GUSB.
GA1 <=> GA2. GA1 + H2O <=> GA2 + D-Galactose (R05112, EC 3.2.1.23). Catalysed by beta-galactosidase: GLB1.
GA2 <=> Lactosylceramide. GA2 + H2O <=> Lactosylceramide + N-Acetyl-D-galactosamine (R03492, EC 3.2.1.52). Catalysed by hexosaminidase: HEXA, HEXB.
trans-3-Chloroacrylic acid <=> trans-3-Chloroallyl aldehyde. trans-3-Chloroallyl aldehyde + H2O <=> trans-3-Chloroacrylic acid + 2 H+ (R05237, EC 1.2.1.3). Catalysed by aldehyde dehydrogenase (NAD+): ALDH2, 103820318, 103825293.
trans-3-Chloroallyl aldehyde <=> trans-3-Chloro-2-propene-1-ol. trans-3-Chloro-2-propene-1-ol + NAD+ <=> trans-3-Chloroallyl aldehyde + NADH + H+ (R05233, EC 1.1.1.1). Catalysed by S-(hydroxymethyl)glutathione dehydrogenase / alcohol dehydrogenase: 103826034.
cis-3-Chloroacrylic acid <=> cis-3-Chloroallyl aldehyde. cis-3-Chloroallyl aldehyde + H2O <=> cis-3-Chloroacrylic acid + 2 H+ (R05238, EC 1.2.1.3). Catalysed by aldehyde dehydrogenase (NAD+): ALDH2, 103820318, 103825293.
cis-3-Chloroallyl aldehyde <=> cis-3-Chloro-2-propene-1-ol. cis-3-Chloro-2-propene-1-ol + NAD+ <=> cis-3-Chloroallyl aldehyde + NADH + H+ (R05234, EC 1.1.1.1). Catalysed by S-(hydroxymethyl)glutathione dehydrogenase / alcohol dehydrogenase: 103826034.
Chloroacetic acid <=> Chloroacetaldehyde. Chloroacetaldehyde + NAD+ + H2O <=> Chloroacetic acid + NADH + H+ (R05286, EC 1.2.1.3). Catalysed by aldehyde dehydrogenase (NAD+): ALDH2, 103820318, 103825293.
1-Phosphatidyl-1D-myo-inositol 3,5-bisphosphate <=> 1-Phosphatidyl-1D-myo-inositol 3-phosphate. ATP + 1-Phosphatidyl-1D-myo-inositol 3-phosphate <=> ADP + 1-Phosphatidyl-1D-myo-inositol 3,5-bisphosphate (R05802, EC 2.7.1.150). Catalysed by 1-phosphatidylinositol-3-phosphate 5-kinase: PIKFYVE (103814472).
Sialyl-Tn antigen <=> Tn antigen. CMP-N-acetylneuraminate + Tn antigen <=> CMP + Sialyl-Tn antigen (R05911, EC 2.4.3.3). Catalysed by alpha-N-acetylgalactosaminide alpha-2,6-sialyltransferase (sialyltransferase 7A): ST6GALNAC1.
GT1aalpha <=> GD1a. CMP-N-acetylneuraminate + GD1a <=> CMP + GT1aalpha (R05945). Catalysed by N-acetylgalactosaminide alpha-2,6-sialyltransferase (sialyltransferase 7F): ST6GALNAC6 (103819042).
GQ1balpha <=> GT1b. CMP-N-acetylneuraminate + GT1b <=> CMP + GQ1balpha (R05951). Catalysed by N-acetylgalactosaminide alpha-2,6-sialyltransferase (sialyltransferase 7F): ST6GALNAC6.
GD1a <=> GM1b. CMP-N-acetylneuraminate + GM1b <=> CMP + GD1a (R05959, EC 2.4.3.7). Catalysed by N-acetylgalactosaminide alpha-2,6-sialyltransferase (sialyltransferase 7C): ST6GALNAC3; N-acetylgalactosaminide alpha-2,6-sialyltransferase (sialyltransferase 7D): ST6GALNAC4; N-acetylgalactosaminide alpha-2,6-sialyltransferase (sialyltransferase 7E): ST6GALNAC5 (103815160); N-acetylgalactosaminide alpha-2,6-sialyltransferase (sialyltransferase 7F): ST6GALNAC6.
Forssman antigen <=> Globoside. UDP-N-acetyl-D-galactosamine + Globoside <=> UDP + Forssman antigen (R05965, EC 2.4.1.88). Catalysed by globoside alpha-N-acetylgalactosaminyltransferase: GBGT1.
Forssman antigen <=> Globoside. H2O + Forssman antigen <=> N-Acetyl-D-galactosamine + Globoside (R05966, EC 3.2.1.49). Catalysed by alpha-N-acetylgalactosaminidase: NAGA (103813308).
Sialyl-3-paragloboside <=> IV3NeuAc,III3Fuc-nLc4Cer. GDP-L-fucose + Sialyl-3-paragloboside <=> GDP + IV3NeuAc,III3Fuc-nLc4Cer (R06075, EC 2.4.1.-). Catalysed by galactoside alpha-1,3-fucosyltransferase 4: FUT4; galactoside alpha-1,3-fucosyltransferase 7: FUT7 (103819087).
Type IA glycolipid <=> IV2Fuc-Lc4Cer. UDP-N-acetyl-D-galactosamine + IV2Fuc-Lc4Cer <=> UDP + Type IA glycolipid (R06167, EC 2.4.1.40). Catalysed by histo-blood group ABO system transferase: 103821701.
L-Allothreonine <=> Glycine. L-Allothreonine <=> Glycine + Acetaldehyde (R06171, EC 4.1.2.48). Catalysed by threonine aldolase: 103819925.
